One subsystem of P3_G8 (Mvgnu/glyclact), a genome-scale metabolic model of an organism or community that the file does not name: 4 reactions and 1 gene.
The model file names no subsystems; reactions are grouped by the subsystem or pathway that their identifiers have in BiGG, VMH, KEGG or MetaCyc, so a group may be only a fragment of its pathway.

1. Hydroxymethylglutaryl CoA reductase, EC 1.1.1.34
   Coenzyme A + R Mevalonate + 2 Nicotinamide adenine dinucleotide phosphate <=> 2 H+ + Hydroxymethylglutaryl CoA + 2 Nicotinamide adenine dinucleotide phosphate - reduced  (cytosol)
   Genes: MAJGOJGM_01129
   MetaNetX MNXR100659

2. Mevalonate kinase  atp, EC 2.7.1.36
   ATP + R Mevalonate => R 5 Phosphomevalonate + ADP + H+  (cytosol)
   Rhea 17065, 17066; KEGG R02245; MetaNetX MNXR101495

3. Phosphomevalonate kinase, EC 2.7.4.2
   R 5 Phosphomevalonate + ATP => R 5 Diphosphomevalonate + ADP  (cytosol)
   Rhea 16341, 16342; KEGG R03245; MetaNetX MNXR103043

4. Diphosphomevalonate decarboxylase, EC 4.1.1.33
   R 5 Diphosphomevalonate + ATP => ADP + CO2 + Isopentenyl diphosphate + Phosphate  (cytosol)
   Rhea 23732, 23733; KEGG R01121; MetaNetX MNXR97776

Subsystem: Sterol Biosynthesis